Glycine and Serine Metabolism in Corynebacterium tuscaniense DNF00037
Subsystem of EMBL GEMs Corynebacterium tuscaniense DNF00037, a genome-scale metabolic model of Corynebacterium tuscaniense DNF00037. It holds 9 reactions and 10 genes.
The model file names no subsystems; reactions are grouped by the subsystem or pathway that their identifiers have in BiGG, VMH, KEGG or MetaCyc, so a group may be only a fragment of its pathway.

1. D-serine dehydrogenase
   NADP+ + D-Serine <-> 2-Aminomalonate semialdehyde + H+ + NADPH  (cytosol)
   Genes: WP_034663674.1

2. L-serine dehydrogenase, EC 1.1.1.276
   NADP+ + L-Serine <-> 2-Aminomalonate semialdehyde + H+ + NADPH  (cytosol)
   Genes: WP_034663674.1

3. Glycerate kinase, EC 2.7.1.31
   ATP + (R)-Glycerate -> D-Glycerate 2-phosphate + ADP + H+  (cytosol)
   Genes: WP_084576386.1

4. Phosphoglycerate dehydrogenase, EC 1.1.1.95
   3-Phospho-D-glycerate + NAD+ -> 3-Phosphohydroxypyruvate + H+ + NADH  (cytosol)
   Genes: WP_034664847.1

5. Phosphoserine transaminase, EC 2.6.1.52
   3-Phosphohydroxypyruvate + L-Glutamate -> 2-Oxoglutarate + O-Phospho-L-serine  (cytosol)
   Genes: WP_034666056.1

6. Phosphoserine phosphatase (L-serine), EC 3.1.3.3
   H2O + O-Phospho-L-serine -> Phosphate + L-Serine  (cytosol)
   Genes: WP_034663368.1 or WP_034665595.1 or WP_084576698.1

7. Glycine hydroxymethyltransferase, reversible, EC 2.1.2.1
   L-Serine + 5,6,7,8-Tetrahydrofolate <-> Glycine + H2O + 5,10-Methylenetetrahydrofolate  (cytosol)
   Genes: WP_034664721.1

8. L-serine deaminase, EC 4.3.1.19
   L-Serine -> Ammonium + Pyruvate  (cytosol)
   Genes: WP_034663479.1

9. D-serine deaminase, EC 4.3.1.18
   D-Serine -> Ammonium + Pyruvate  (cytosol)
   Genes: WP_034663479.1 or WP_052092802.1